Cell wall biosynthesis in Blautia nov ERR2230075
Subsystem of AGORA2 Blautia nov ERR2230075, a genome-scale metabolic model of Blautia nov ERR2230075, version 2.01. It holds 53 reactions and 28 genes.

- N-Acetyl-beta-D-mannosaminyl-1,4-N-acetyl-D- glucosaminyldiphosphoundecaprenol + 45 CDPglycerol ⇌ 45 CMP + 45 H+ + Prenol-45n teichoic acid in the cytosol. CDP-glycerol polyglycerophosphate glycerophosphotransferase, encoded by (ERR2230075.contigs.RAST.CDS.538 or ERR2230075.contigs.RAST.CDS.4099) and unknown gene.
- 45 D-alanine + 45 ATP + Prenol-45n teichoic acid → 45 AMP + 45 H2O + 45 Diphosphate + Prenol-45n teichoic acid-alanine substituted in the cytosol. D-alanine-polyphosphoribitol ligase, no gene assigned.
- Peptidoglycan polymer (n-1 subunits) + Prenol-45n teichoic acid-alanine substituted ⇌ glycerol teichoic acid (n=45), linked, D-ala substituted + Undecaprenyl phosphate in the cytosol. Teichoic acid D-alanine substituted export, encoded by ERR2230075.contigs.RAST.CDS.3382 and (ERR2230075.contigs.RAST.CDS.518 or ERR2230075.contigs.RAST.CDS.3383 or ERR2230075.contigs.RAST.CDS.4144).
- UDP-N-acetyl-alpha-D-glucosamine(2-) + Undecaprenyl phosphate → UMP + Undecaprenyl diphospho N-acetyl-glucosamine in the cytosol. UDP-N-acetylglucosamine:undecaprenylphosphate N-acetylglucosamine -1-phosphate transferase (EC 2.7.8.33), no gene assigned.
- H2O + 30 UDP-N-acetyl-D-galactosamine(2-) + 30 UDPglucose ⇌ minor teichoic acid (acetylgalactosamine glucose phosphate, n=30) + 30 UDP + 30 UMP in the cytosol. Minor teichoic acid synthesis (n=30), encoded by ERR2230075.contigs.RAST.CDS.4097 or ERR2230075.contigs.RAST.CDS.4096.
- UDP-N-acetylmuramoyl-L-alanyl-gamma-D-glutamyl-L-lysyl-D-alanyl-D-alanine + Undecaprenyl phosphate → Undecaprenyl-diphospho-N-acetylmuramoyl-L-alanyl-gamma-D-glutamyl-L-lysyl-D-alanyl-D-alanine + UMP in the cytosol. phospho-N-acetylmuramoyl-pentapeptide-transferase (gamma-glutamate) (EC 2.7.8.13), encoded by ERR2230075.contigs.RAST.CDS.1264.
- Undecaprenyl-diphospho-N-acetylmuramoyl-L-alanyl-gamma-D-glutamyl-L-lysyl-D-alanyl-D-alanine + UDP-N-acetyl-alpha-D-glucosamine(2-) → H+ + Undecaprenyl-diphospho-N-acetylmuramoyl-(N-acetylglucosamine)-L-alanyl-gamma-D-glutamyl-L-lysyl-D-alanyl-D-alanine + UDP in the cytosol. UDP-N-acetylglucosamine-N-acetylmuramyl-(pentapeptide)pyrophosphoryl-undecaprenol N-acetylglucosamine transferase (EC 2.4.1.227), encoded by ERR2230075.contigs.RAST.CDS.1543.
- ATP + Ammonium + Undecaprenyl-diphospho-N-acetylmuramoyl-(N-acetylglucosamine)-L-alanyl-gamma-D-glutamyl-L-lysyl-D-alanyl-D-alanine → ADP + H+ + phosphate + Undecaprenyl-diphospho-N-acetylmuramoyl-(N-acetylglucosamine)-L-alanyl-D-isoglutaminyl-L-lysyl-D-alanyl-D-alanine in the cytosol. glutamine synthetase (uaaGgla) (EC 6.3.1.2), encoded by ERR2230075.contigs.RAST.CDS.2972.
- Undecaprenyl phosphate + UDP-N-acetylmuramoyl-L-alanyl-D-glutamyl-meso-2,6-diaminopimeloyl-D-alanyl-D-alanine → Undecaprenyl-diphospho-N-acetylmuramoyl-L-alanyl-D-glutamyl-meso-2,6-diaminopimeloyl-D-alanyl-D-alanine + UMP in the cytosol. phospho-N-acetylmuramoyl-pentapeptide-transferase (meso-2,6-diaminopimelate) (EC 2.7.8.13), encoded by ERR2230075.contigs.RAST.CDS.1264.
- UDP-N-acetyl-alpha-D-glucosamine(2-) + Undecaprenyl-diphospho-N-acetylmuramoyl-L-alanyl-D-glutamyl-meso-2,6-diaminopimeloyl-D-alanyl-D-alanine → H+ + Undecaprenyl-diphospho-N-acetylmuramoyl-(N-acetylglucosamine)-L-ala-D-glu-meso-2,6-diaminopimeloyl-D-ala-D-ala + UDP in the cytosol. UDP-N-acetylglucosamine-N-acetylmuramyl-(pentapeptide)pyrophosphoryl-undecaprenol N-acetylglucosamine transferase (EC 2.4.1.227), encoded by ERR2230075.contigs.RAST.CDS.1543.
- ATP + Ammonium + Undecaprenyl-diphospho-N-acetylmuramoyl-(N-acetylglucosamine)-L-ala-D-glu-meso-2,6-diaminopimeloyl-D-ala-D-ala → ADP + H+ + phosphate + Undecaprenyl-diphospho-N-acetylmuramoyl-(N-acetylglucosamine)-L-alanyl-D-glutaminyl-meso-2,6-diaminopimeloyl-D-alanyl-D-alanine in the cytosol. glutamine synthetase (uaagmda) (EC 6.3.1.2), encoded by ERR2230075.contigs.RAST.CDS.2972.
- Peptidoglycan polymer (n-1 subunits) + H+ + Undecaprenyl-diphospho-N-acetylmuramoyl-(N-acetylglucosamine)-L-ala-D-glu-meso-2,6-diaminopimeloyl-D-ala-D-ala → Peptidoglycan polymer (n subunits) + CO2 + Undecaprenyl diphosphate in the cytosol. Peptidoglycan subunit synthesis, encoded by ERR2230075.contigs.RAST.CDS.906.
- H2O + Undecaprenyl diphosphate → H+ + phosphate + Undecaprenyl phosphate in the cytosol. undecaprenyl-diphosphatase (EC 3.6.1.27), encoded by ERR2230075.contigs.RAST.CDS.1759 or ERR2230075.contigs.RAST.CDS.3400.
- Peptidoglycan polymer (n-1 subunits) + Prenol-45n teichoic acid-glucose substituted ⇌ glycerol teichoic acid (n=45), linked, glucose substituted + Undecaprenyl phosphate in the cytosol. Teichoic acid glucose substituted export, encoded by ERR2230075.contigs.RAST.CDS.3382 and (ERR2230075.contigs.RAST.CDS.4144 or ERR2230075.contigs.RAST.CDS.518 or ERR2230075.contigs.RAST.CDS.3383).
- Peptidoglycan polymer (n-1 subunits) + Prenol-45n teichoic acid ⇌ glycerol teichoic acid (n=45), linked, unsubstituted + Undecaprenyl phosphate in the cytosol. Teichoic acid unsubstituted export, encoded by (ERR2230075.contigs.RAST.CDS.4144 or ERR2230075.contigs.RAST.CDS.3383 or ERR2230075.contigs.RAST.CDS.518) and ERR2230075.contigs.RAST.CDS.3382.
- Prenol-45n teichoic acid + 45 UDPglucose ⇌ 45 H+ + Prenol-45n teichoic acid-glucose substituted + 45 UDP in the cytosol. Polyglycerol-phosphate alpha-glucosyltransferase, no gene assigned.
- Acetyl-CoA + D-Glucosamine 1-phosphate → N-Acetyl-D-glucosamine 1-phosphate + CoA + H+ in the cytosol. glucosamine-1-phosphate N-acetyltransferase (EC 2.3.1.157), encoded by ERR2230075.contigs.RAST.CDS.255 and unknown gene.
- ATP + Ammonium + Undecaprenyl-diphospho-N-acetylmuramoyl-(N-acetylglucosamine)-L-alanyl-D-glutamyl-L-lysyl-D-alanyl-D-alanine → ADP + H+ + phosphate + Undecaprenyl-diphospho-N-acetylmuramoyl-(N-acetylglucosamine)-L-alanyl-D-glutaminyl-L-lysyl-D-alanyl-D-alanine in the cytosol. glutamine synthetase (uaaAgld) (EC 6.3.1.2), encoded by ERR2230075.contigs.RAST.CDS.2972.
- Glycerol 3-phosphate + fa6coa,Iso-C16:0 CoA Isohexadecanoyl-CoA ⇌ 1-hexadecanoyl-sn-glycerol 3-phosphate + CoA in the cytosol. Hexadecanoyl(palmitoyl)-glycerol-3-phosphate O-acyltransferase, encoded by (ERR2230075.contigs.RAST.CDS.1821 or ERR2230075.contigs.RAST.CDS.2795) and ERR2230075.contigs.RAST.CDS.1406.
- 1,2-Diisoheptadecanoyl-sn-glycerol + UDPglucose ⇌ H+ + Monoglucosyl-1,2 diisoheptadecanoylglycerol + UDP in the cytosol. isoheptadecanoyl-UDP-glucosyltransferase (monoglucosyl), encoded by ERR2230075.contigs.RAST.CDS.2796.
- Monoglucosyl-1,2 diisoheptadecanoylglycerol + UDPglucose ⇌ Diglucosyl-1,2 diisoheptadecanoylglycerol + H+ + UDP in the cytosol. isoheptadecanoyl-UDP-glucosyltransferase (diglucosyl), encoded by ERR2230075.contigs.RAST.CDS.2796.
- 24 CDPglycerol + Diglucosyl-1,2 diisoheptadecanoylglycerol ⇌ 24 CMP + 24 H+ + Isoheptadecanoyllipoteichoic acid (n=24), linked, unsubstituted in the cytosol. isoheptadecanoyl-lipoteichoic acid synthesis (n=24), linked, unsubstituted (EC 2.7.8.12), encoded by ERR2230075.contigs.RAST.CDS.538 or ERR2230075.contigs.RAST.CDS.4099.
- 1,2-Diisopentadecanoyl-sn-glycerol + UDPglucose ⇌ H+ + Monoglucosyl-1,2 diisopentadecanoylglycerol + UDP in the cytosol. isopentadecanoyl-UDP-glucosyltransferase (monoglucosyl), encoded by ERR2230075.contigs.RAST.CDS.2796.
- Monoglucosyl-1,2 diisopentadecanoylglycerol + UDPglucose ⇌ Diglucosyl-1,2 diisopentadecanoylglycerol + H+ + UDP in the cytosol. isopentadecanoyl-UDP-glucosyltransferase (diglucosyl), encoded by ERR2230075.contigs.RAST.CDS.2796.
- 24 CDPglycerol + Diglucosyl-1,2 diisopentadecanoylglycerol ⇌ 24 CMP + 24 H+ + Isopentadecanoyllipoteichoic acid (n=24), linked, unsubstituted in the cytosol. isopentadecanoyl-lipoteichoic acid synthesis (n=24), linked, unsubstituted (EC 2.7.8.12), encoded by ERR2230075.contigs.RAST.CDS.538 or ERR2230075.contigs.RAST.CDS.4099.
- 1,2-Diisotetradecanoyl-sn-glycerol + UDPglucose ⇌ H+ + Monoglucosyl-1,2 diisotetradecanoylglycerol + UDP in the cytosol. isotetradecanoyl-UDP-glucosyltransferase (monoglucosyl), encoded by ERR2230075.contigs.RAST.CDS.2796.
- Monoglucosyl-1,2 diisotetradecanoylglycerol + UDPglucose ⇌ Diglucosyl-1,2 diisotetradecanoylglycerol + H+ + UDP in the cytosol. isotetradecanoyl-UDP-glucosyltransferase (diglucosyl), encoded by ERR2230075.contigs.RAST.CDS.2796.
- 24 CDPglycerol + Diglucosyl-1,2 diisotetradecanoylglycerol ⇌ 24 CMP + 24 H+ + Isotetradecanoyllipoteichoic acid (n=24), linked, unsubstituted in the cytosol. isotetradecanoyl-lipoteichoic acid synthesis (n=24), linked, unsubstituted (EC 2.7.8.12), encoded by ERR2230075.contigs.RAST.CDS.538 or ERR2230075.contigs.RAST.CDS.4099.
- 1,2-Diisohexadecanoyl-sn-glycerol + UDPglucose ⇌ H+ + Monoglucosyl-1,2 diisohexadecanoylglycerol + UDP in the cytosol. isohexadecanoyl-UDP-glucosyltransferase (monoglucosyl), encoded by ERR2230075.contigs.RAST.CDS.2796.
- Monoglucosyl-1,2 diisohexadecanoylglycerol + UDPglucose ⇌ Diglucosyl-1,2 diisohexadecanoylglycerol + H+ + UDP in the cytosol. isohexadecanoyl-UDP-glucosyltransferase (diglucosyl), encoded by ERR2230075.contigs.RAST.CDS.2796.
- 24 CDPglycerol + Diglucosyl-1,2 diisohexadecanoylglycerol ⇌ 24 CMP + 24 H+ + Isohexadecanoyllipoteichoic acid (n=24), linked, unsubstituted in the cytosol. isohexadecanoyl-lipoteichoic acid synthesis (n=24), linked, unsubstituted (EC 2.7.8.12), encoded by ERR2230075.contigs.RAST.CDS.538 or ERR2230075.contigs.RAST.CDS.4099.
- 1,2-Diacyl-sn-glycerol (ditetradecanoyl, n-C14:0) + UDPglucose ⇌ H+ + Monoglucosyl-1,2 dimyristoylglycerol + UDP in the cytosol. Myristoyl-UDP-glucosyltransferase monoglucosyl, encoded by ERR2230075.contigs.RAST.CDS.2796.
- Monoglucosyl-1,2 dimyristoylglycerol + UDPglucose ⇌ Diglucosyl-1,2 dimyristoylglycerol + H+ + UDP in the cytosol. Myristoyl-UDP-glucosyltransferase diglucosyl, encoded by ERR2230075.contigs.RAST.CDS.2796.
- 24 CDPglycerol + Diglucosyl-1,2 dimyristoylglycerol ⇌ 24 CMP + 24 H+ + Myristoyllipoteichoic acid (n=24), linked, unsubstituted in the cytosol. myristoyl-lipoteichoic acid synthesis (n=24), linked, unsubstituted (EC 2.7.8.12), encoded by ERR2230075.contigs.RAST.CDS.538 or ERR2230075.contigs.RAST.CDS.4099.
- D-Glucosamine 1-phosphate ⇌ D-Glucosamine 6-phosphate in the cytosol. phosphoglucosamine mutase (EC 5.4.2.10), encoded by ERR2230075.contigs.RAST.CDS.638.
- 1,2-Diacyl-sn-glycerol (dihexadecanoyl, n-C16:0) + UDPglucose ⇌ H+ + Monoglucosyl-1,2 dipalmitoylglycerol + UDP in the cytosol. Palmitoyl-UDP-glucosyltransferase monoglucosyl, encoded by ERR2230075.contigs.RAST.CDS.2796.
- Monoglucosyl-1,2 dipalmitoylglycerol + UDPglucose ⇌ Diglucosyl-1,2 dipalmitoylglycerol + H+ + UDP in the cytosol. Palmitoyl-UDP-glucosyltransferase diglucosyl, encoded by ERR2230075.contigs.RAST.CDS.2796.
- 24 CDPglycerol + Diglucosyl-1,2 dipalmitoylglycerol ⇌ 24 CMP + 24 H+ + Palmitoyllipoteichoic acid (n=24), linked, unsubstituted in the cytosol. palmitoyl-lipoteichoic acid synthesis (n=24), linked, unsubstituted (EC 2.7.8.12), encoded by ERR2230075.contigs.RAST.CDS.538 or ERR2230075.contigs.RAST.CDS.4099.
- Glycerol 3-phosphate + Stearoyl-CoA (n-C18:0CoA) → 1-octadecanoyl-sn-glycerol 3-phosphate + CoA in the cytosol. Stearoyl-glycerol-3-phosphate O-acyltransferase, encoded by (ERR2230075.contigs.RAST.CDS.1821 or ERR2230075.contigs.RAST.CDS.2795) and ERR2230075.contigs.RAST.CDS.1406.
- 1,2-Diacyl-sn-glycerol (dioctadecanoyl, n-C18:0) + UDPglucose → H+ + Monoglucosyl-1,2 distearoylglycerol + UDP in the cytosol. Stearoyl-UDP-glucosyltransferase monoglucosyl, encoded by ERR2230075.contigs.RAST.CDS.2796.
- Monoglucosyl-1,2 distearoylglycerol + UDPglucose → Diglucosyl-1,2 distearoylglycerol + H+ + UDP in the cytosol. Stearoyl-UDP-glucosyltransferase diglucosyl, encoded by ERR2230075.contigs.RAST.CDS.2796.
- 24 CDPglycerol + Diglucosyl-1,2 distearoylglycerol ⇌ 24 CMP + 24 H+ + Stearoyllipoteichoic acid (n=24), linked, unsubstituted in the cytosol. stearoyl-lipoteichoic acid synthesis (n=24), linked, unsubstituted (EC 2.7.8.12), encoded by ERR2230075.contigs.RAST.CDS.538 or ERR2230075.contigs.RAST.CDS.4099.
- Glycerol 3-phosphate + Tetradecanoyl-CoA (n-C14:0CoA) ⇌ 1-tetradecanoyl-sn-glycerol 3-phosphate + CoA in the cytosol. Tetradecanoyl-CoA(myristoyl)-glycerol-3-phosphate O-acyltransferase, encoded by ERR2230075.contigs.RAST.CDS.1406 and (ERR2230075.contigs.RAST.CDS.1821 or ERR2230075.contigs.RAST.CDS.2795).
- dTDP-4-dehydro-6-deoxy-alpha-D-glucose(2-) → dTDP-4-dehydro-6-deoxy-L-mannose(2-) in the cytosol. DTDP-4-Dehydrorhamnose 3, 5-Epimerase (EC 5.1.3.13), encoded by ERR2230075.contigs.RAST.CDS.3381.
- 24 CDPglycerol + Diglucosyl-1,2 dianteisopentadecanoylglycerol ⇌ Anteisopentadecanoyllipoteichoic acid (n=24), linked, unsubstituted + 24 CMP + 24 H+ in the cytosol. anteisopentadecanoyl-lipoteichoic acid synthesis (n=24), linked, unsubstituted (EC 2.7.8.12), encoded by ERR2230075.contigs.RAST.CDS.538 or ERR2230075.contigs.RAST.CDS.4099.
- 24 CDPglycerol + Diglucosyl-1,2 dianteisoheptadecanoylglycerol ⇌ Anteisoheptadecanoyllipoteichoic acid (n=24), linked, unsubstituted + 24 CMP + 24 H+ in the cytosol. anteisoheptadecanoyl-lipoteichoic acid synthesis (n=24), linked, unsubstituted (EC 2.7.8.12), encoded by ERR2230075.contigs.RAST.CDS.4099 or ERR2230075.contigs.RAST.CDS.538.
- H+ + NADPH + UDP-N-acetyl-3-O-(1-carboxyvinyl)-D-glucosamine → NADP+ + UDP-N-acetylmuramate in the cytosol. UDP-N-acetylenolpyruvoylglucosamine reductase (EC 1.1.1.158), encoded by ERR2230075.contigs.RAST.CDS.1036.
- L-alanine + ATP + UDP-N-acetylmuramate → ADP + H+ + phosphate + UDP-N-acetylmuramoyl-L-alanine in the cytosol. UDP-N-acetylmuramoyl-L-alanine synthetase (EC 6.3.2.8), encoded by ERR2230075.contigs.RAST.CDS.1526.
- ATP + D-Glutamate + UDP-N-acetylmuramoyl-L-alanine → ADP + H+ + phosphate + UDP-N-acetylmuramoyl-L-alanyl-D-glutamate in the cytosol. UDP-N-acetylmuramoyl-L-alanyl-D-glutamate synthetase (EC 6.3.2.9), encoded by ERR2230075.contigs.RAST.CDS.1265.
- meso-2,6-Diaminoheptanedioate + ATP + UDP-N-acetylmuramoyl-L-alanyl-D-glutamate → ADP + H+ + phosphate + UDP-N-acetylmuramoyl-L-alanyl-D-gamma-glutamyl-meso-2,6-diaminopimelate in the cytosol. UDP-N-acetylmuramoyl-L-alanyl-D-glutamyl-meso-2,6-diaminopimelate synthetase (EC 6.3.2.13), encoded by ERR2230075.contigs.RAST.CDS.1245.
- D-Alanyl-D-alanine + ATP + UDP-N-acetylmuramoyl-L-alanyl-D-gamma-glutamyl-meso-2,6-diaminopimelate → ADP + H+ + phosphate + UDP-N-acetylmuramoyl-L-alanyl-D-glutamyl-meso-2,6-diaminopimeloyl-D-alanyl-D-alanine in the cytosol. UDP-N-acetylmuramoyl-L-alanyl-D-glutamyl-meso-2,6-diaminopimeloyl-D-alanyl-D-alanine synthetase (EC 6.3.2.15), no gene assigned.
- Farnesyl diphosphate + 8 Isopentenyl diphosphate → 8 Diphosphate + Undecaprenyl diphosphate in the cytosol. Undecaprenyl diphosphate synthase (EC 2.5.1.31), encoded by ERR2230075.contigs.RAST.CDS.495.
- 2-Octaprenyl-6-methoxy-1,4-benzoquinone + S-Adenosyl-L-methionine → 2-Octaprenyl-3-methyl-6-methoxy-1,4-benzoquinone + S-Adenosyl-L-homocysteine + H+ in the cytosol. URFGTT (EC 2.1.1.-), encoded by ERR2230075.contigs.RAST.CDS.3648 or ERR2230075.contigs.RAST.CDS.148.